One subsystem of The Consensus Genome-Scale Metabolic Model of Yeast (hongzhonglu/digital_cell_course), a genome-scale metabolic model of Saccharomyces cerevisiae S288C: 52 reactions and 1 gene.

- 1-phosphatidyl-1D-myo-inositol (1-16:0, 2-16:1) [endoplasmic reticulum membrane] <=> 1-phosphatidyl-1D-myo-inositol (1-16:0, 2-16:1) [cell envelope]. 1-phosphatidyl-1D-myo-inositol (1-16:0, 2-16:1) transport, ER membrane-cell envelope, no gene assigned.
- 1-phosphatidyl-1D-myo-inositol (1-16:1, 2-16:1) [endoplasmic reticulum membrane] <=> 1-phosphatidyl-1D-myo-inositol (1-16:1, 2-16:1) [cell envelope]. 1-phosphatidyl-1D-myo-inositol (1-16:1, 2-16:1) transport, ER membrane-cell envelope, no gene assigned.
- 1-phosphatidyl-1D-myo-inositol (1-18:0, 2-16:1) [endoplasmic reticulum membrane] <=> 1-phosphatidyl-1D-myo-inositol (1-18:0, 2-16:1) [cell envelope]. 1-phosphatidyl-1D-myo-inositol (1-18:0, 2-16:1) transport, ER membrane-cell envelope, no gene assigned.
- 1-phosphatidyl-1D-myo-inositol (1-18:1, 2-16:1) [endoplasmic reticulum membrane] <=> 1-phosphatidyl-1D-myo-inositol (1-18:1, 2-16:1) [cell envelope]. 1-phosphatidyl-1D-myo-inositol (1-18:1, 2-16:1) transport, ER membrane-cell envelope, no gene assigned.
- 1-phosphatidyl-1D-myo-inositol (1-16:0, 2-18:1) [endoplasmic reticulum membrane] <=> 1-phosphatidyl-1D-myo-inositol (1-16:0, 2-18:1) [cell envelope]. 1-phosphatidyl-1D-myo-inositol (1-16:0, 2-18:1) transport, ER membrane-cell envelope, no gene assigned.
- 1-phosphatidyl-1D-myo-inositol (1-16:1, 2-18:1) [endoplasmic reticulum membrane] <=> 1-phosphatidyl-1D-myo-inositol (1-16:1, 2-18:1) [cell envelope]. 1-phosphatidyl-1D-myo-inositol (1-16:1, 2-18:1) transport, ER membrane-cell envelope, no gene assigned.
- 1-phosphatidyl-1D-myo-inositol (1-18:0, 2-18:1) [endoplasmic reticulum membrane] <=> 1-phosphatidyl-1D-myo-inositol (1-18:0, 2-18:1) [cell envelope]. 1-phosphatidyl-1D-myo-inositol (1-18:0, 2-18:1) transport, ER membrane-cell envelope, no gene assigned.
- 1-phosphatidyl-1D-myo-inositol (1-18:1, 2-18:1) [endoplasmic reticulum membrane] <=> 1-phosphatidyl-1D-myo-inositol (1-18:1, 2-18:1) [cell envelope]. 1-phosphatidyl-1D-myo-inositol (1-18:1, 2-18:1) transport, ER membrane-cell envelope, no gene assigned.
- phosphatidylcholine (1-16:0, 2-16:1) [endoplasmic reticulum membrane] <=> phosphatidylcholine (1-16:0, 2-16:1) [cell envelope]. phosphatidylcholine (1-16:0, 2-16:1) transport, ER membrane-cell envelope, no gene assigned.
- phosphatidylcholine (1-16:1, 2-16:1) [endoplasmic reticulum membrane] <=> phosphatidylcholine (1-16:1, 2-16:1) [cell envelope]. phosphatidylcholine (1-16:1, 2-16:1) transport, ER membrane-cell envelope, no gene assigned.
- phosphatidylcholine (1-18:0, 2-16:1) [endoplasmic reticulum membrane] <=> phosphatidylcholine (1-18:0, 2-16:1) [cell envelope]. phosphatidylcholine (1-18:0, 2-16:1) transport, ER membrane-cell envelope, no gene assigned.
- phosphatidylcholine (1-18:1, 2-16:1) [endoplasmic reticulum membrane] <=> phosphatidylcholine (1-18:1, 2-16:1) [cell envelope]. phosphatidylcholine (1-18:1, 2-16:1) transport, ER membrane-cell envelope, no gene assigned.
- phosphatidylcholine (1-16:0, 2-18:1) [endoplasmic reticulum membrane] <=> phosphatidylcholine (1-16:0, 2-18:1) [cell envelope]. phosphatidylcholine (1-16:0, 2-18:1) transport, ER membrane-cell envelope, no gene assigned.
- phosphatidylcholine (1-16:1, 2-18:1) [endoplasmic reticulum membrane] <=> phosphatidylcholine (1-16:1, 2-18:1) [cell envelope]. phosphatidylcholine (1-16:1, 2-18:1) transport, ER membrane-cell envelope, no gene assigned.
- phosphatidylcholine (1-18:0, 2-18:1) [endoplasmic reticulum membrane] <=> phosphatidylcholine (1-18:0, 2-18:1) [cell envelope]. phosphatidylcholine (1-18:0, 2-18:1) transport, ER membrane-cell envelope, no gene assigned.
- phosphatidylcholine (1-18:1, 2-18:1) [endoplasmic reticulum membrane] <=> phosphatidylcholine (1-18:1, 2-18:1) [cell envelope]. phosphatidylcholine (1-18:1, 2-18:1) transport, ER membrane-cell envelope, no gene assigned.
- phosphatidylethanolamine (1-16:0, 2-16:1) [endoplasmic reticulum membrane] <=> phosphatidylethanolamine (1-16:0, 2-16:1) [cell envelope]. phosphatidylethanolamine (1-16:0, 2-16:1) transport, ER membrane-cell envelope, encoded by DRS2 [YAL026C].
- phosphatidylethanolamine (1-16:1, 2-16:1) [endoplasmic reticulum membrane] <=> phosphatidylethanolamine (1-16:1, 2-16:1) [cell envelope]. phosphatidylethanolamine (1-16:1, 2-16:1) transport, ER membrane-cell envelope, encoded by DRS2 [YAL026C].
- phosphatidylethanolamine (1-18:0, 2-16:1) [endoplasmic reticulum membrane] <=> phosphatidylethanolamine (1-18:0, 2-16:1) [cell envelope]. phosphatidylethanolamine (1-18:0, 2-16:1) transport, ER membrane-cell envelope, encoded by DRS2 [YAL026C].
- phosphatidylethanolamine (1-18:1, 2-16:1) [endoplasmic reticulum membrane] <=> phosphatidylethanolamine (1-18:1, 2-16:1) [cell envelope]. phosphatidylethanolamine (1-18:1, 2-16:1) transport, ER membrane-cell envelope, encoded by DRS2 [YAL026C].
- phosphatidylethanolamine (1-16:0, 2-18:1) [endoplasmic reticulum membrane] <=> phosphatidylethanolamine (1-16:0, 2-18:1) [cell envelope]. phosphatidylethanolamine (1-16:0, 2-18:1) transport, ER membrane-cell envelope, encoded by DRS2 [YAL026C].
- phosphatidylethanolamine (1-16:1, 2-18:1) [endoplasmic reticulum membrane] <=> phosphatidylethanolamine (1-16:1, 2-18:1) [cell envelope]. phosphatidylethanolamine (1-16:1, 2-18:1) transport, ER membrane-cell envelope, encoded by DRS2 [YAL026C].
- phosphatidylethanolamine (1-18:0, 2-18:1) [endoplasmic reticulum membrane] <=> phosphatidylethanolamine (1-18:0, 2-18:1) [cell envelope]. phosphatidylethanolamine (1-18:0, 2-18:1) transport, ER membrane-cell envelope, encoded by DRS2 [YAL026C].
- phosphatidylethanolamine (1-18:1, 2-18:1) [endoplasmic reticulum membrane] <=> phosphatidylethanolamine (1-18:1, 2-18:1) [cell envelope]. phosphatidylethanolamine (1-18:1, 2-18:1) transport, ER membrane-cell envelope, encoded by DRS2 [YAL026C].
- lignoceric acid [cell envelope] <=> lignoceric acid [endoplasmic reticulum membrane]. lignoceric acid transport, cell envelope-ER membrane, no gene assigned.
- cerotic acid [cell envelope] <=> cerotic acid [endoplasmic reticulum membrane]. cerotic acid transport, cell envelope-ER membrane, no gene assigned.
- phosphatidate (1-16:0, 2-16:1) [cell envelope] <=> phosphatidate (1-16:0, 2-16:1) [endoplasmic reticulum membrane]. phosphatidate (1-16:0, 2-16:1) transport, cell envelope-ER membrane, no gene assigned.
- phosphatidate (1-16:1, 2-16:1) [cell envelope] <=> phosphatidate (1-16:1, 2-16:1) [endoplasmic reticulum membrane]. phosphatidate (1-16:1, 2-16:1) transport, cell envelope-ER membrane, no gene assigned.
- phosphatidate (1-18:0, 2-16:1) [cell envelope] <=> phosphatidate (1-18:0, 2-16:1) [endoplasmic reticulum membrane]. phosphatidate (1-18:0, 2-16:1) transport, cell envelope-ER membrane, no gene assigned.
- phosphatidate (1-18:1, 2-16:1) [cell envelope] <=> phosphatidate (1-18:1, 2-16:1) [endoplasmic reticulum membrane]. phosphatidate (1-18:1, 2-16:1) transport, cell envelope-ER membrane, no gene assigned.
- phosphatidate (1-16:0, 2-18:1) [cell envelope] <=> phosphatidate (1-16:0, 2-18:1) [endoplasmic reticulum membrane]. phosphatidate (1-16:0, 2-18:1) transport, cell envelope-ER membrane, no gene assigned.
- phosphatidate (1-16:1, 2-18:1) [cell envelope] <=> phosphatidate (1-16:1, 2-18:1) [endoplasmic reticulum membrane]. phosphatidate (1-16:1, 2-18:1) transport, cell envelope-ER membrane, no gene assigned.
- phosphatidate (1-18:0, 2-18:1) [cell envelope] <=> phosphatidate (1-18:0, 2-18:1) [endoplasmic reticulum membrane]. phosphatidate (1-18:0, 2-18:1) transport, cell envelope-ER membrane, no gene assigned.
- phosphatidate (1-18:1, 2-18:1) [cell envelope] <=> phosphatidate (1-18:1, 2-18:1) [endoplasmic reticulum membrane]. phosphatidate (1-18:1, 2-18:1) transport, cell envelope-ER membrane, no gene assigned.
- 1-phosphatidyl-1D-myo-inositol 4-phosphate (1-16:0, 2-16:1) [cell envelope] <=> 1-phosphatidyl-1D-myo-inositol 4-phosphate (1-16:0, 2-16:1) [endoplasmic reticulum membrane]. 1-phosphatidyl-1D-myo-inositol 4-phosphate (1-16:0, 2-16:1) transport, cell envelope-ER membrane, no gene assigned.
- 1-phosphatidyl-1D-myo-inositol 4-phosphate (1-16:1, 2-16:1) [cell envelope] <=> 1-phosphatidyl-1D-myo-inositol 4-phosphate (1-16:1, 2-16:1) [endoplasmic reticulum membrane]. 1-phosphatidyl-1D-myo-inositol 4-phosphate (1-16:1, 2-16:1) transport, cell envelope-ER membrane, no gene assigned.
- 1-phosphatidyl-1D-myo-inositol 4-phosphate (1-18:0, 2-16:1) [cell envelope] <=> 1-phosphatidyl-1D-myo-inositol 4-phosphate (1-18:0, 2-16:1) [endoplasmic reticulum membrane]. 1-phosphatidyl-1D-myo-inositol 4-phosphate (1-18:0, 2-16:1) transport, cell envelope-ER membrane, no gene assigned.
- 1-phosphatidyl-1D-myo-inositol 4-phosphate (1-18:1, 2-16:1) [cell envelope] <=> 1-phosphatidyl-1D-myo-inositol 4-phosphate (1-18:1, 2-16:1) [endoplasmic reticulum membrane]. 1-phosphatidyl-1D-myo-inositol 4-phosphate (1-18:1, 2-16:1) transport, cell envelope-ER membrane, no gene assigned.
- 1-phosphatidyl-1D-myo-inositol 4-phosphate (1-16:0, 2-18:1) [cell envelope] <=> 1-phosphatidyl-1D-myo-inositol 4-phosphate (1-16:0, 2-18:1) [endoplasmic reticulum membrane]. 1-phosphatidyl-1D-myo-inositol 4-phosphate (1-16:0, 2-18:1) transport, cell envelope-ER membrane, no gene assigned.
- 1-phosphatidyl-1D-myo-inositol 4-phosphate (1-16:1, 2-18:1) [cell envelope] <=> 1-phosphatidyl-1D-myo-inositol 4-phosphate (1-16:1, 2-18:1) [endoplasmic reticulum membrane]. 1-phosphatidyl-1D-myo-inositol 4-phosphate (1-16:1, 2-18:1) transport, cell envelope-ER membrane, no gene assigned.
- 1-phosphatidyl-1D-myo-inositol 4-phosphate (1-18:0, 2-18:1) [cell envelope] <=> 1-phosphatidyl-1D-myo-inositol 4-phosphate (1-18:0, 2-18:1) [endoplasmic reticulum membrane]. 1-phosphatidyl-1D-myo-inositol 4-phosphate (1-18:0, 2-18:1) transport, cell envelope-ER membrane, no gene assigned.
- 1-phosphatidyl-1D-myo-inositol 4-phosphate (1-18:1, 2-18:1) [cell envelope] <=> 1-phosphatidyl-1D-myo-inositol 4-phosphate (1-18:1, 2-18:1) [endoplasmic reticulum membrane]. 1-phosphatidyl-1D-myo-inositol 4-phosphate (1-18:1, 2-18:1) transport, cell envelope-ER membrane, no gene assigned.
- 1-phosphatidyl-1D-myo-inositol 4,5-bisphosphate (1-16:0, 2-16:1) [cell envelope] <=> 1-phosphatidyl-1D-myo-inositol 4,5-bisphosphate (1-16:0, 2-16:1) [endoplasmic reticulum membrane]. 1-phosphatidyl-1D-myo-inositol 4,5-bisphosphate (1-16:0, 2-16:1) transport, cell envelope-ER membrane, no gene assigned.
- 1-phosphatidyl-1D-myo-inositol 4,5-bisphosphate (1-16:1, 2-16:1) [cell envelope] <=> 1-phosphatidyl-1D-myo-inositol 4,5-bisphosphate (1-16:1, 2-16:1) [endoplasmic reticulum membrane]. 1-phosphatidyl-1D-myo-inositol 4,5-bisphosphate (1-16:1, 2-16:1) transport, cell envelope-ER membrane, no gene assigned.
- 1-phosphatidyl-1D-myo-inositol 4,5-bisphosphate (1-18:0, 2-16:1) [cell envelope] <=> 1-phosphatidyl-1D-myo-inositol 4,5-bisphosphate (1-18:0, 2-16:1) [endoplasmic reticulum membrane]. 1-phosphatidyl-1D-myo-inositol 4,5-bisphosphate (1-18:0, 2-16:1) transport, cell envelope-ER membrane, no gene assigned.
- 1-phosphatidyl-1D-myo-inositol 4,5-bisphosphate (1-18:1, 2-16:1) [cell envelope] <=> 1-phosphatidyl-1D-myo-inositol 4,5-bisphosphate (1-18:1, 2-16:1) [endoplasmic reticulum membrane]. 1-phosphatidyl-1D-myo-inositol 4,5-bisphosphate (1-18:1, 2-16:1) transport, cell envelope-ER membrane, no gene assigned.
- 1-phosphatidyl-1D-myo-inositol 4,5-bisphosphate (1-16:0, 2-18:1) [cell envelope] <=> 1-phosphatidyl-1D-myo-inositol 4,5-bisphosphate (1-16:0, 2-18:1) [endoplasmic reticulum membrane]. 1-phosphatidyl-1D-myo-inositol 4,5-bisphosphate (1-16:0, 2-18:1) transport, cell envelope-ER membrane, no gene assigned.
- 1-phosphatidyl-1D-myo-inositol 4,5-bisphosphate (1-16:1, 2-18:1) [cell envelope] <=> 1-phosphatidyl-1D-myo-inositol 4,5-bisphosphate (1-16:1, 2-18:1) [endoplasmic reticulum membrane]. 1-phosphatidyl-1D-myo-inositol 4,5-bisphosphate (1-16:1, 2-18:1) transport, cell envelope-ER membrane, no gene assigned.
- 1-phosphatidyl-1D-myo-inositol 4,5-bisphosphate (1-18:0, 2-18:1) [cell envelope] <=> 1-phosphatidyl-1D-myo-inositol 4,5-bisphosphate (1-18:0, 2-18:1) [endoplasmic reticulum membrane]. 1-phosphatidyl-1D-myo-inositol 4,5-bisphosphate (1-18:0, 2-18:1) transport, cell envelope-ER membrane, no gene assigned.
- 1-phosphatidyl-1D-myo-inositol 4,5-bisphosphate (1-18:1, 2-18:1) [cell envelope] <=> 1-phosphatidyl-1D-myo-inositol 4,5-bisphosphate (1-18:1, 2-18:1) [endoplasmic reticulum membrane]. 1-phosphatidyl-1D-myo-inositol 4,5-bisphosphate (1-18:1, 2-18:1) transport, cell envelope-ER membrane, no gene assigned.
- zymosteryl palmitoleate [endoplasmic reticulum membrane] <=> zymosteryl palmitoleate [cell envelope]. zymosteryl palmitoleate transport, ER membrane-cell envelope, no gene assigned.
- zymosteryl oleate [endoplasmic reticulum membrane] <=> zymosteryl oleate [cell envelope]. zymosteryl oleate transport, ER membrane-cell envelope, no gene assigned.

Subsystem: Transport [ce, erm]